Terpenoid backbone biosynthesis in Streptococcus mutans GS-5
Subsystem of Path2Models BMID000000142789, a genome-scale metabolic model of Streptococcus mutans GS-5. It holds 11 reactions and 8 genes.
The model assigns no subsystems; reactions are grouped by the KEGG pathway of their KEGG reaction, so a group may be only a fragment of its pathway. Arrows are two-way because the pipeline did not curate directions.

1. acetyl-CoA:acetoacetyl-CoA C-acetyltransferase (thioester-hydrolysing, carboxymethyl-forming), EC 2.3.3.10, 4.1.3.5
   H(+) + CoA + (3S)-3-hydroxy-3-methylglutaryl-CoA(5-) ⇌ acetoacetyl-CoA(4-) + H2O + acetyl-CoA(4-)  (intracellular)
   Genes: SMUGS5_04170

2. ATP:4-(Cytidine 5'-diphospho)-2-C-methyl-D-erythritol 2-phosphotransferase, EC 2.7.1.148
   H(+) + 4-CDP-2-C-methyl-D-erythritol 2-phosphate + ADP ⇌ 4-CDP-2-C-methyl-D-erythritol(2-) + ATP  (intracellular)
   Genes: SMUGS5_08980

3. (R)-Mevalonate:NAD+ oxidoreductase (CoA-acetylating), EC 1.1.1.88
   2 H(+) + 2 NADH(2-) + (3S)-3-hydroxy-3-methylglutaryl-CoA(5-) ⇌ CoA + (R)-mevalonate + 2 NAD(+)  (intracellular)
   Genes: SMUGS5_04165

4. (R)-Mevalonate:NADP+ oxidoreductase (CoA acylating), EC 1.1.1.34
   2 H(+) + (3S)-3-hydroxy-3-methylglutaryl-CoA(5-) + 2 NADPH ⇌ CoA + (R)-mevalonate + 2 NADP(+)  (intracellular)
   Genes: SMUGS5_04165

5. Isopentenyl-diphosphate delta3-delta2-isomerase, EC 5.3.3.2
   Dimethylallyl diphosphate ⇌ Isopentenyl diphosphate  (intracellular)
   Genes: SMUGS5_04150

6. ATP:(R)-5-diphosphomevalonate carboxy-lyase (adding ATP; isopentenyl-diphosphate-forming), EC 4.1.1.33
   H(+) + CO(2) + ADP + Isopentenyl diphosphate + phosphate ⇌ ATP + (R)-Mevalonate-5-diphosphate  (intracellular)
   Genes: SMUGS5_04140

7. ATP:(R)-5-phosphomevalonate phosphotransferase, EC 2.7.4.2
   (R)-Mevalonate-5-diphosphate + ADP ⇌ H(+) + ATP + (R)-5-phosphonatomevalonate(3-)  (intracellular)
   Genes: SMUGS5_04145

8. GPPSYN-RXN, EC 2.5.1.1, 2.5.1.10, 2.5.1.29
   Dimethylallyl diphosphate + Isopentenyl diphosphate ⇌ Geranyl diphosphate + diphosphate(3-)  (intracellular)
   Genes: SMUGS5_02550

9. Geranyl-diphosphate:isopentenyl-diphosphate geranyltrans-transferase, EC 2.5.1.1, 2.5.1.10, 2.5.1.29
   Geranyl diphosphate + Isopentenyl diphosphate ⇌ diphosphate(3-) + Farnesyl diphosphate  (intracellular)
   Genes: SMUGS5_02550

10. (2E,6E)-farnesyl-diphosphate:isopentenyl-diphosphate cistransferase (adding 8 isopentenyl units), EC 2.5.1.31
   Farnesyl diphosphate + 8 Isopentenyl diphosphate ⇌ 8 diphosphate(3-) + Undecaprenyl diphosphate  (intracellular)
   Genes: SMUGS5_08075

11. trans,trans-Farnesyl-diphosphate:isopentenyl-diphosphate farnesyltranstransferase, EC 2.5.1.29
   Farnesyl diphosphate + Isopentenyl diphosphate ⇌ diphosphate(3-) + Geranylgeranyl diphosphate  (intracellular)
   Genes: SMUGS5_02550